Metabolic pathways - Zymomonas mobilis subsp. mobilis NRRL B-12526 (part 5 of 5)
KEGG pathway zmr01100
Organism: Zymomonas mobilis subsp. mobilis NRRL B-12526 (Prokaryotes > Bacteria > Alphaproteobacteria > Zymomonas)
Projected from a reference pathway through KEGG orthologs, so not all of it need apply to this organism.

Further reactions:
- 2-Polyprenyl-6-methoxyphenol <=> 2-Polyprenyl-6-methoxy-1,4-benzoquinone. 2-Polyprenyl-6-methoxyphenol + Oxygen <=> 2-Polyprenyl-6-methoxy-1,4-benzoquinone + H2O (R08773, EC 1.14.13.-). Catalysed by 2-octaprenyl-6-methoxyphenol hydroxylase: ubiH.
- 2-Polyprenyl-6-methoxy-1,4-benzoquinone <=> 2-Polyprenyl-3-methyl-6-methoxy-1,4-benzoquinone. 2-Polyprenyl-6-methoxy-1,4-benzoquinone + S-Adenosyl-L-methionine <=> 2-Polyprenyl-3-methyl-6-methoxy-1,4-benzoquinone + S-Adenosyl-L-homocysteine (R08774). Catalysed by demethylmenaquinone methyltransferase / 2-methoxy-6-polyprenyl-1,4-benzoquinol methylase: ubiE.
- 2-Polyprenyl-3-methyl-6-methoxy-1,4-benzoquinone <=> 2-Polyprenyl-3-methyl-5-hydroxy-6-methoxy-1,4-benzoquinone. 2-Polyprenyl-3-methyl-6-methoxy-1,4-benzoquinone + Reduced acceptor + Oxygen <=> 2-Polyprenyl-3-methyl-5-hydroxy-6-methoxy-1,4-benzoquinone + Acceptor + H2O (R08775, EC 1.14.13.-). Catalysed by 3-demethoxyubiquinol 3-hydroxylase: coq7.
- Links Ubiquinol and Ubiquinone. 2 Ubiquinol + Oxygen + 4 H+ <=> 2 Ubiquinone + 2 H2O + 4 H+ (R11325, EC 7.1.1.7). Catalysed by cytochrome bd ubiquinol oxidase subunit I: appC (A254_01588); cytochrome bd ubiquinol oxidase subunit II: cydB (A254_01587).
- meso-2,6-Diaminoheptanedioate <=> UDP-N-acetylmuramoyl-L-alanyl-gamma-D-glutamyl-meso-2,6-diaminopimelate. ATP + UDP-N-acetylmuramoyl-L-alanyl-D-glutamate + meso-2,6-Diaminoheptanedioate <=> ADP + Orthophosphate + UDP-N-acetylmuramoyl-L-alanyl-gamma-D-glutamyl-meso-2,6-diaminopimelate (R02788, EC 6.3.2.13). Catalysed by UDP-N-acetylmuramoyl-L-alanyl-D-glutamate--2,6-diaminopimelate ligase: murE (A254_00476).
- UDP-N-acetylmuramoyl-L-alanyl-gamma-D-glutamyl-meso-2,6-diaminopimelate <=> UDP-N-acetylmuramoyl-L-alanyl-D-glutamyl-6-carboxy-L-lysyl-D-alanyl-D-alanine. ATP + UDP-N-acetylmuramoyl-L-alanyl-gamma-D-glutamyl-meso-2,6-diaminopimelate + D-Alanyl-D-alanine <=> ADP + Orthophosphate + UDP-N-acetylmuramoyl-L-alanyl-D-glutamyl-6-carboxy-L-lysyl-D-alanyl-D-alanine (R04617, EC 6.3.2.10). Catalysed by UDP-N-acetylmuramoyl-tripeptide--D-alanyl-D-alanine ligase: murF (A254_00475).
- UDP-N-acetylmuramoyl-L-alanyl-D-glutamyl-6-carboxy-L-lysyl-D-alanyl-D-alanine <=> Undecaprenyl-diphospho-N-acetylmuramoyl-L-alanyl-D-glutamyl-meso-2,6-diaminopimeloyl-D-alanyl-D-alanine. UDP-N-acetylmuramoyl-L-alanyl-D-glutamyl-6-carboxy-L-lysyl-D-alanyl-D-alanine + di-trans,poly-cis-Undecaprenyl phosphate <=> UMP + Undecaprenyl-diphospho-N-acetylmuramoyl-L-alanyl-D-glutamyl-meso-2,6-diaminopimeloyl-D-alanyl-D-alanine (R05630, EC 2.7.8.13). Catalysed by phospho-N-acetylmuramoyl-pentapeptide-transferase: mraY (A254_00474).
- Undecaprenyl-diphospho-N-acetylmuramoyl-L-alanyl-D-glutamyl-meso-2,6-diaminopimeloyl-D-alanyl-D-alanine <=> Undecaprenyl-diphospho-N-acetylmuramoyl-(N-acetylglucosamine)-L-alanyl-D-glutamyl-meso-2,6-diaminopimeloyl-D-alanyl-D-alanine. Undecaprenyl-diphospho-N-acetylmuramoyl-L-alanyl-D-glutamyl-meso-2,6-diaminopimeloyl-D-alanyl-D-alanine + UDP-N-acetyl-alpha-D-glucosamine <=> Undecaprenyl-diphospho-N-acetylmuramoyl-(N-acetylglucosamine)-L-alanyl-D-glutamyl-meso-2,6-diaminopimeloyl-D-alanyl-D-alanine + UDP (R05032, EC 2.4.1.227). Catalysed by UDP-N-acetylglucosamine--N-acetylmuramyl-(pentapeptide) pyrophosphoryl-undecaprenol N-acetylglucosamine transferase: murG (A254_00471).
- UDP-glucose <=> D-Glucose 1-phosphate. UDP-glucose + H2O <=> UMP + D-Glucose 1-phosphate (R00287, EC 3.6.1.9). Catalysed by nucleoside triphosphate diphosphatase: mazG.
- Sucrose <=> D-Glucose + D-Fructose. Sucrose + H2O <=> D-Fructose + D-Glucose (R00801, EC 3.2.1.26). Catalysed by beta-fructofuranosidase: sacA (A254_00368).
- D-Glucose <=> Sucrose. D-Glucose + Levan <=> Sucrose + Levan (R05140, EC 2.4.1.10). Catalysed by levansucrase: sacC (A254_00888), sacB (A254_00889).
- UDP-glucose <=> Cellulose. UDP-glucose + Cellulose <=> UDP + Cellulose (R02889, EC 2.4.1.12). Catalysed by cellulose synthase (UDP-forming): acsAB (A254_00244).
- O-Succinyl-L-homoserine <=> L-Homocysteine. O-Succinyl-L-homoserine + Hydrogen sulfide <=> L-Homocysteine + Succinate (R01288, EC 2.5.1.-). Catalysed by O-succinylhomoserine sulfhydrylase: metZ (A254_00609).
- 3-Indoleacetonitrile <=> Indole-3-acetate. 3-Indoleacetonitrile + 2 H2O <=> Indole-3-acetate + Ammonia (R03093, EC 3.5.5.1). Catalysed by nitrilase: nitA.
- 3-Hydroxyanthranilate <=> Cinnavalininate. 2 3-Hydroxyanthranilate + 4 Oxygen <=> Cinnavalininate + 2 Superoxide + 2 Hydrogen peroxide + 2 H+ (R02670, EC 1.11.1.6). Catalysed by catalase: katA (A254_00392).
- Nicotinate D-ribonucleotide <=> Deamino-NAD+. Deamino-NAD+ + H2O <=> AMP + Nicotinate D-ribonucleotide (R03004, EC 3.6.1.9). Catalysed by nucleoside triphosphate diphosphatase: mazG.
- Nicotinate D-ribonucleotide <=> Nicotinate D-ribonucleoside. Nicotinate D-ribonucleotide + H2O <=> Nicotinate D-ribonucleoside + Orthophosphate (R03346, EC 3.1.3.5). Catalysed by 5'/3'-nucleotidase: surE.
- NAD+ <=> NADP+. ATP + NAD+ <=> ADP + NADP+ (R00104, EC 2.7.1.23). Catalysed by NAD+ kinase: ppnK (A254_00022).
- dGDP <=> dGTP. dGTP + Pyruvate <=> dGDP + Phosphoenolpyruvate (R01858, EC 2.7.1.40). Catalysed by pyruvate kinase: pyk.
- dGDP <=> dGMP. ATP + dGMP <=> ADP + dGDP (R02090, EC 2.7.4.8). Catalysed by guanylate kinase: gmk.
- dCDP <=> dCMP. ATP + dCMP <=> ADP + dCDP (R01665, EC 2.7.4.25). Catalysed by CMP/dCMP kinase: cmk.
- L-Alanine <=> L-Aspartate. L-Aspartate <=> L-Alanine + CO2 (R00397, EC 4.1.1.12). Catalysed by aspartate 4-decarboxylase: A254_01478.
- L-Alanine <=> D-Alanine (R00401, EC 5.1.1.1). Catalysed by alanine racemase: alr (A254_01562).
- Indole <=> L-Tryptophan. L-Serine + Indole <=> L-Tryptophan + H2O (R00674, EC 4.2.1.20). Catalysed by tryptophan synthase alpha chain: trpA; tryptophan synthase beta chain: trpB.
- Pyridoxal phosphate <=> Pyridoxamine phosphate. Pyridoxamine phosphate + H2O + Oxygen <=> Pyridoxal phosphate + Ammonia + Hydrogen peroxide (R00277, EC 1.4.3.5). Catalysed by pyridoxamine 5'-phosphate oxidase: pdxH.
- D-Gluconic acid <=> D-Glucono-1,5-lactone. D-Glucono-1,5-lactone + H2O <=> D-Gluconic acid (R01519, EC 3.1.1.17). Catalysed by gluconolactonase: gnl.
- D-Glucono-1,5-lactone <=> D-Glucose. D-Glucose + Quinone <=> D-Glucono-1,5-lactone + Hydroquinone (R00305, EC 1.1.5.9). Catalysed by glucose dehydrogenase: A254_00511.
- D-Gluconic acid <=> 6-Phospho-D-gluconate. ATP + D-Gluconic acid <=> ADP + 6-Phospho-D-gluconate (R01737, EC 2.7.1.12). Catalysed by gluconokinase: gntK (A254_01409).
- O-Phospho-L-serine <=> L-Cysteine. O-Phospho-L-serine + Hydrogen sulfide <=> L-Cysteine + Orthophosphate (R07274, EC 2.5.1.47). Catalysed by cysteine synthase: A254_00481, A254_00544.
- Thymidine <=> dTMP. ATP + Thymidine <=> ADP + dTMP (R01567, EC 2.7.1.21). Catalysed by thymidine kinase: tdk (A254_00718).
- dTTP <=> dTMP. dTTP + H2O <=> dTMP + Diphosphate (R11323, EC 3.6.1.9, 3.6.1.-). Catalysed by nucleoside triphosphate diphosphatase: mazG; nucleoside triphosphate pyrophosphatase: yhdE, maf.
- Thymidine <=> dTMP. dTMP + H2O <=> Thymidine + Orthophosphate (R01569, EC 3.1.3.5). Catalysed by 5'/3'-nucleotidase: surE.
- 7,8-Diaminononanoate <=> 8-Amino-7-(carboxyamino)nonanoate. 7,8-Diaminononanoate + CO2 <=> 8-Amino-7-(carboxyamino)nonanoate (R12933, EC 6.3.3.3). Catalysed by dethiobiotin synthetase: bioD1.
- Biotin <=> Biotinyl-5'-AMP. ATP + Biotin <=> Diphosphate + Biotinyl-5'-AMP (R01074, EC 6.3.4.15). Catalysed by BirA family transcriptional regulator, biotin operon repressor / biotin---[acetyl-CoA-carboxylase] ligase: birA (A254_01302).
- Biotinyl-5'-AMP <=> Holo-[carboxylase]. Biotinyl-5'-AMP + Apo-[carboxylase] <=> AMP + Holo-[carboxylase] (R05145, EC 6.3.4.15). Catalysed by BirA family transcriptional regulator, biotin operon repressor / biotin---[acetyl-CoA-carboxylase] ligase: birA.
- HCO3- <=> CO2. HCO3- + H+ <=> CO2 + H2O (R10092, EC 4.2.1.1). Catalysed by carbonic anhydrase: icfA (A254_00198).
- Tetrahydrobiopterin <=> 7,8-Dihydrobiopterin. Tetrahydrobiopterin + NADP+ <=> 7,8-Dihydrobiopterin + NADPH + H+ (R11765, EC 1.5.1.3). Catalysed by dihydrofolate reductase: dhfrIII.
- S-(Hydroxymethyl)glutathione <=> S-Formylglutathione. S-(Hydroxymethyl)glutathione + NAD+ <=> S-Formylglutathione + NADH + H+ (R06983, EC 1.1.1.284). Catalysed by S-(hydroxymethyl)glutathione dehydrogenase / alcohol dehydrogenase: A254_01439.
- myo-Inositol 4-phosphate <=> myo-Inositol. myo-Inositol 4-phosphate + H2O <=> myo-Inositol + Orthophosphate (R01186, EC 3.1.3.25). Catalysed by myo-inositol-1(or 4)-monophosphatase: A254_00926.
- Agmatine <=> N-Carbamoylputrescine. Agmatine + H2O <=> N-Carbamoylputrescine + Ammonia (R01416, EC 3.5.3.12). Catalysed by agmatine deiminase: aguA (A254_01755).
- N-Carbamoylputrescine <=> Putrescine. N-Carbamoylputrescine + H2O <=> Putrescine + CO2 + Ammonia (R01152, EC 3.5.1.53). Catalysed by N-carbamoylputrescine amidase: A254_01754.
- 3,4-Dihydroxymandelaldehyde <=> 3,4-Dihydroxyphenylethyleneglycol. 3,4-Dihydroxyphenylethyleneglycol + NAD+ <=> 3,4-Dihydroxymandelaldehyde + NADH + H+ (R04880, EC 1.1.1.1). Catalysed by S-(hydroxymethyl)glutathione dehydrogenase / alcohol dehydrogenase: A254_01439; alcohol dehydrogenase, propanol-preferring: adhA; alcohol dehydrogenase: adhB (A254_01560).
- 3'-Phosphoadenylyl sulfate <=> Adenylyl sulfate. 3'-Phosphoadenylyl sulfate + H2O <=> Adenylyl sulfate + Orthophosphate (R00508, EC 3.1.3.7). Catalysed by 3'(2'), 5'-bisphosphate nucleotidase: cysQ (A254_00557).
- Raffinose <=> Melibiose. Raffinose + H2O <=> Melibiose + D-Fructose (R02410, EC 3.2.1.26). Catalysed by beta-fructofuranosidase: sacA.
- Stachyose <=> D-Gal alpha 1->6D-Gal alpha 1->6D-Glucose. Stachyose + H2O <=> D-Gal alpha 1->6D-Gal alpha 1->6D-Glucose + D-Fructose (R03635, EC 3.2.1.26). Catalysed by beta-fructofuranosidase: sacA.
- sn-Glycerol 3-phosphate <=> Glycerone phosphate. sn-Glycerol 3-phosphate + NAD+ <=> Glycerone phosphate + NADH + H+ (R00842, EC 1.1.1.94). Catalysed by glycerol-3-phosphate dehydrogenase (NAD(P)+): gpsA (A254_01265).
- sn-Glycerol 3-phosphate <=> Glycerone phosphate. sn-Glycerol 3-phosphate + NADP+ <=> Glycerone phosphate + NADPH + H+ (R00844, EC 1.1.1.94). Catalysed by glycerol-3-phosphate dehydrogenase (NAD(P)+): gpsA.
- sn-Glycerol 3-phosphate <=> 1-Acyl-sn-glycerol 3-phosphate. Acyl phosphate + sn-Glycerol 3-phosphate <=> 1-Acyl-sn-glycerol 3-phosphate + Orthophosphate (R12241, EC 2.3.1.275). Catalysed by acyl phosphate:glycerol-3-phosphate acyltransferase: plsY (A254_00138).
- N-Acetyl-D-glucosamine 6-phosphate <=> D-Glucosamine 6-phosphate. N-Acetyl-D-glucosamine 6-phosphate + H2O <=> D-Glucosamine 6-phosphate + Acetate (R02059, EC 3.5.1.25). Catalysed by N-acetylglucosamine-6-phosphate deacetylase: nagA (A254_00352).
- N-Acetyl-D-glucosamine 6-phosphate <=> N-Acetylmuramic acid 6-phosphate. (R)-Lactate + N-Acetyl-D-glucosamine 6-phosphate <=> N-Acetylmuramic acid 6-phosphate + H2O (R08555, EC 4.2.1.126). Catalysed by N-acetylmuramic acid 6-phosphate etherase: murQ (A254_00052).
- Phytic acid <=> Inositol 1,2,3,5,6-pentakisphosphate. Phytic acid + H2O <=> Inositol 1,2,3,5,6-pentakisphosphate + Orthophosphate (R03372, EC 3.1.3.26). Catalysed by 4-phytase / acid phosphatase: appA.
- CDP-diacylglycerol <=> Phosphatidylglycerophosphate. CDP-diacylglycerol + sn-Glycerol 3-phosphate <=> CMP + Phosphatidylglycerophosphate (R01801, EC 2.7.8.5). Catalysed by CDP-diacylglycerol---glycerol-3-phosphate 3-phosphatidyltransferase: pgsA (A254_01129).
- Cardiolipin <=> Phosphatidylglycerol. 2 Phosphatidylglycerol <=> Cardiolipin + Glycerol (R07390, EC 2.7.8.-). Catalysed by cardiolipin synthase A/B: cls (A254_00939).
- D-Glucose 6-phosphate <=> D-Glucose. ATP + D-Glucose <=> ADP + D-Glucose 6-phosphate (R00299, EC 2.7.1.2). Catalysed by glucokinase: glk.
- D-Glucose 6-phosphate <=> D-Fructose 6-phosphate (R00771, EC 5.3.1.9). Catalysed by glucose-6-phosphate isomerase: pgi.
- Glutathione <=> Cys-Gly. Glutathione + H2O <=> Cys-Gly + L-Glutamate (R00494, EC 3.4.19.13). Catalysed by gamma-glutamyltranspeptidase / glutathione hydrolase: ggt (A254_01739).
- Cys-Gly <=> Glycine + L-Cysteine. Cys-Gly + H2O <=> L-Cysteine + Glycine (R00899, EC 3.4.11.1, 3.4.11.2). Catalysed by leucyl aminopeptidase: A254_00041, A254_00493; aminopeptidase N: pepN (A254_00011).
- Glutathione <=> (5-L-Glutamyl)-L-amino acid. Glutathione + L-Amino acid <=> Cys-Gly + (5-L-Glutamyl)-L-amino acid (R01262, EC 2.3.2.2). Catalysed by gamma-glutamyltranspeptidase / glutathione hydrolase: ggt.
- Glutathione <=> R-S-Glutathione. RX + Glutathione <=> Halide + R-S-Glutathione (R03522, EC 2.5.1.18). Catalysed by glutathione S-transferase: A254_00211.
- R-S-Glutathione <=> R-S-Cysteinylglycine. R-S-Glutathione + H2O <=> R-S-Cysteinylglycine + L-Glutamate (R03916, EC 2.3.2.2). Catalysed by gamma-glutamyltranspeptidase / glutathione hydrolase: ggt.
- R-S-Cysteinylglycine <=> S-Substituted L-cysteine. R-S-Cysteinylglycine + H2O <=> S-Substituted L-cysteine + Glycine (R04951, EC 3.4.11.1, 3.4.11.2). Catalysed by leucyl aminopeptidase: A254_00041, A254_00493; aminopeptidase N: pepN.
- Glutathione disulfide <=> Glutathione. 2 Glutathione + NADP+ <=> Glutathione disulfide + NADPH + H+ (R00115, EC 1.8.1.7). Catalysed by glutathione reductase (NADPH): gor (A254_00123).
- 4-Hydroxy-2-oxoglutarate <=> Glyoxylate. 4-Hydroxy-2-oxoglutarate <=> Pyruvate + Glyoxylate (R00470, EC 4.1.3.42). Catalysed by 2-dehydro-3-deoxyphosphogluconate aldolase / (4S)-4-hydroxy-2-oxoglutarate aldolase: eda.
- L-Asparagine <=> L-Aspartate. L-Asparagine + H2O <=> L-Aspartate + Ammonia (R00485, EC 3.5.1.1). Catalysed by L-asparaginase: ansA (A254_01477).
- Nitrile <=> Ammonia. Nitrile + 2 H2O <=> Carboxylate + Ammonia (R00540, EC 3.5.5.1). Catalysed by nitrilase: nitA.
- ITP <=> IMP. ITP + H2O <=> IMP + Diphosphate (R00720, EC 3.6.1.66). Catalysed by XTP/dITP diphosphohydrolase: A254_01193; nucleoside triphosphate diphosphatase: mazG.
- Ethanol <=> Acetaldehyde. Ethanol + NAD+ <=> Acetaldehyde + NADH + H+ (R00754, EC 1.1.1.1). Catalysed by S-(hydroxymethyl)glutathione dehydrogenase / alcohol dehydrogenase: A254_01439; alcohol dehydrogenase, propanol-preferring: adhA; alcohol dehydrogenase: adhB.
- 2-(alpha-Hydroxyethyl)thiamine diphosphate <=> Acetaldehyde. Acetaldehyde + Thiamin diphosphate <=> 2-(alpha-Hydroxyethyl)thiamine diphosphate (R00755, EC 4.1.1.1). Catalysed by pyruvate decarboxylase: pdc (A254_01762).
- Mannitol <=> D-Fructose. Mannitol + NAD+ <=> D-Fructose + NADH + H+ (R00868, EC 1.1.1.67). Catalysed by mannitol 2-dehydrogenase: por (A254_01681).
- Dolichyl phosphate D-mannose <=> GDP-mannose + Dolichyl phosphate. GDP-mannose + Dolichyl phosphate <=> GDP + Dolichyl phosphate D-mannose (R01009, EC 2.4.1.83). Catalysed by dolichol-phosphate mannosyltransferase: pimF (A254_00769).
- ADP-ribose <=> D-Ribose 5-phosphate. ADP-ribose + H2O <=> AMP + D-Ribose 5-phosphate (R01054, EC 3.6.1.13, 3.6.1.-). Catalysed by ADP-ribose diphosphatase: A254_00280.
- Acyl-[acyl-carrier protein] <=> trans-2,3-Dehydroacyl-[acyl-carrier protein]. Acyl-[acyl-carrier protein] + NADP+ <=> trans-2,3-Dehydroacyl-[acyl-carrier protein] + NADPH + H+ (R01404, EC 1.3.1.10). Catalysed by enoyl-[acyl-carrier protein] reductase I: fabI.
- Cob(I)alamin <=> Cobamide coenzyme. ATP + Cob(I)alamin <=> Triphosphate + Cobamide coenzyme (R01492, EC 2.5.1.17). Catalysed by cob(I)alamin adenosyltransferase: A254_01650.
- Deoxycytidine <=> dCMP. dCMP + H2O <=> Deoxycytidine + Orthophosphate (R01664, EC 3.1.3.5). Catalysed by 5'/3'-nucleotidase: surE.
- Pyridoxal <=> Pyridoxamine. Pyridoxamine + H2O + Oxygen <=> Pyridoxal + Ammonia + Hydrogen peroxide (R01710, EC 1.4.3.5). Catalysed by pyridoxamine 5'-phosphate oxidase: pdxH.
- Pyridoxal <=> Pyridoxine. Pyridoxine + Oxygen <=> Pyridoxal + Hydrogen peroxide (R01711, EC 1.4.3.5). Catalysed by pyridoxamine 5'-phosphate oxidase: pdxH.
- (R)-S-Lactoylglutathione <=> (R)-Lactate. (R)-S-Lactoylglutathione + H2O <=> Glutathione + (R)-Lactate (R01736, EC 3.1.2.6). Catalysed by hydroxyacylglutathione hydrolase: A254_00521, gloB (A254_00534).
- O-Acetyl-L-homoserine <=> L-Homoserine. Acetyl-CoA + L-Homoserine <=> CoA + O-Acetyl-L-homoserine (R01776, EC 2.3.1.31). Catalysed by homoserine O-acetyltransferase/O-succinyltransferase: metX.
- D-Glucosamine <=> D-Glucosamine 6-phosphate. ATP + D-Glucosamine <=> ADP + D-Glucosamine 6-phosphate (R01961, EC 2.7.1.8). Catalysed by glucosamine kinase: A254_00164.
- Nicotinamide-beta-riboside <=> Nicotinamide D-ribonucleotide. Nicotinamide D-ribonucleotide + H2O <=> Nicotinamide-beta-riboside + Orthophosphate (R02323, EC 3.1.3.5). Catalysed by 5'/3'-nucleotidase: surE.
- Nicotinamide D-ribonucleotide <=> NAD+. NAD+ + H2O <=> AMP + Nicotinamide D-ribonucleotide (R00103, EC 3.6.1.9). Catalysed by nucleoside triphosphate diphosphatase: mazG.
- Nicotinamide D-ribonucleotide <=> NAD+. ATP + Nicotinamide D-ribonucleotide <=> Diphosphate + NAD+ (R00137, EC 2.7.7.18). Catalysed by nicotinate-nucleotide adenylyltransferase: nadD.
- Nicotinamide D-ribonucleotide <=> Nicotinate D-ribonucleotide. Nicotinamide D-ribonucleotide + H2O <=> Nicotinate D-ribonucleotide + Ammonia (R02322, EC 3.5.1.42). Catalysed by nicotinamide-nucleotide amidase: ygaD (A254_00201).
- Deoxycytidine <=> Deoxyuridine. Deoxycytidine + H2O <=> Deoxyuridine + Ammonia (R02485, EC 3.5.4.5). Catalysed by cytidine deaminase: cdd.
- Deoxyuridine <=> dUMP. ATP + Deoxyuridine <=> ADP + dUMP (R02099, EC 2.7.1.21). Catalysed by thymidine kinase: tdk.
- Deoxyuridine <=> dUMP. dUMP + H2O <=> Deoxyuridine + Orthophosphate (R02102, EC 3.1.3.5). Catalysed by 5'/3'-nucleotidase: surE.
- (R)-Lactaldehyde <=> Methylglyoxal. (R)-Lactaldehyde + NAD+ <=> Methylglyoxal + NADH + H+ (R02527, EC 1.1.1.79). Catalysed by glyoxylate/hydroxypyruvate reductase: ghrA.
- (R)-S-Lactoylglutathione <=> Methylglyoxal. (R)-S-Lactoylglutathione <=> Glutathione + Methylglyoxal (R02530, EC 4.4.1.5). Catalysed by lactoylglutathione lyase: gloA (A254_00533).
- beta-D-Fructose 6-phosphate <=> alpha-D-Glucose 6-phosphate. alpha-D-Glucose 6-phosphate <=> beta-D-Fructose 6-phosphate (R02740, EC 5.3.1.9). Catalysed by glucose-6-phosphate isomerase: pgi.
- 3-Oxoacyl-[acyl-carrier protein] <=> (3R)-3-Hydroxyacyl-[acyl-carrier protein]. (3R)-3-Hydroxyacyl-[acyl-carrier protein] + NADP+ <=> 3-Oxoacyl-[acyl-carrier protein] + NADPH + H+ (R02767, EC 1.1.1.100). Catalysed by 3-oxoacyl-[acyl-carrier protein] reductase: fabG, A254_00501, A254_01893.
- (3R)-3-Hydroxyacyl-[acyl-carrier protein] <=> trans-2,3-Dehydroacyl-[acyl-carrier protein]. (3R)-3-Hydroxyacyl-[acyl-carrier protein] <=> trans-2,3-Dehydroacyl-[acyl-carrier protein] + H2O (R10208, EC 4.2.1.59). Catalysed by 3-hydroxyacyl-[acyl-carrier-protein] dehydratase: fabZ.
- UDP-N-acetylmuramoyl-L-alanine <=> UDP-N-acetylmuramoyl-L-alanyl-D-glutamate. ATP + UDP-N-acetylmuramoyl-L-alanine + D-Glutamate <=> ADP + Orthophosphate + UDP-N-acetylmuramoyl-L-alanyl-D-glutamate (R02783, EC 6.3.2.9). Catalysed by UDP-N-acetylmuramoylalanine--D-glutamate ligase: murD (A254_00473).
- UDP-N-acetylmuramoyl-L-alanyl-gamma-D-glutamyl-L-lysine <=> UDPMurNAc(oyl-L-Ala-D-gamma-Glu-L-Lys-D-Ala-D-Ala). ATP + UDP-N-acetylmuramoyl-L-alanyl-gamma-D-glutamyl-L-lysine + D-Alanyl-D-alanine <=> ADP + Orthophosphate + UDPMurNAc(oyl-L-Ala-D-gamma-Glu-L-Lys-D-Ala-D-Ala) (R04573, EC 6.3.2.10). Catalysed by UDP-N-acetylmuramoyl-tripeptide--D-alanyl-D-alanine ligase: murF.
- UDPMurNAc(oyl-L-Ala-D-gamma-Glu-L-Lys-D-Ala-D-Ala) <=> MurAc(oyl-L-Ala-D-gamma-Glu-L-Lys-D-Ala-D-Ala)-diphospho-undecaprenol. UDPMurNAc(oyl-L-Ala-D-gamma-Glu-L-Lys-D-Ala-D-Ala) + di-trans,poly-cis-Undecaprenyl phosphate <=> UMP + MurAc(oyl-L-Ala-D-gamma-Glu-L-Lys-D-Ala-D-Ala)-diphospho-undecaprenol (R05629, EC 2.7.8.13). Catalysed by phospho-N-acetylmuramoyl-pentapeptide-transferase: mraY.
- MurAc(oyl-L-Ala-D-gamma-Glu-L-Lys-D-Ala-D-Ala)-diphospho-undecaprenol <=> Undecaprenyl-diphospho-N-acetylmuramoyl-(N-acetylglucosamine)-L-alanyl-gamma-D-glutamyl-L-lysyl-D-alanyl-D-alanine. MurAc(oyl-L-Ala-D-gamma-Glu-L-Lys-D-Ala-D-Ala)-diphospho-undecaprenol + UDP-N-acetyl-alpha-D-glucosamine <=> Undecaprenyl-diphospho-N-acetylmuramoyl-(N-acetylglucosamine)-L-alanyl-gamma-D-glutamyl-L-lysyl-D-alanyl-D-alanine + UDP (R05662, EC 2.4.1.227). Catalysed by UDP-N-acetylglucosamine--N-acetylmuramyl-(pentapeptide) pyrophosphoryl-undecaprenol N-acetylglucosamine transferase: murG.
- XTP <=> Xanthosine 5'-phosphate. XTP + H2O <=> Xanthosine 5'-phosphate + Diphosphate (R02720, EC 3.6.1.66). Catalysed by XTP/dITP diphosphohydrolase: A254_01193.
- Pantetheine <=> Pantetheine 4'-phosphate. ATP + Pantetheine <=> ADP + Pantetheine 4'-phosphate (R02971, EC 2.7.1.33). Catalysed by type III pantothenate kinase: coaX.
- UDP-N-acetylmuramoyl-L-alanine <=> UDP-N-acetylmuramate. ATP + UDP-N-acetylmuramate + L-Alanine <=> ADP + Orthophosphate + UDP-N-acetylmuramoyl-L-alanine (R03193, EC 6.3.2.8). Catalysed by UDP-N-acetylmuramate--alanine ligase: murC (A254_00470).
- 3'-AMP <=> Adenosine. 3'-AMP + H2O <=> Adenosine + Orthophosphate (R01562, EC 3.1.3.6). Catalysed by 5'/3'-nucleotidase: surE.
- 3'-UMP <=> Uridine. 3'-UMP + H2O <=> Uridine + Orthophosphate (R01877, EC 3.1.3.6). Catalysed by 5'/3'-nucleotidase: surE.
- Carbamate <=> Carbamoyl phosphate. ATP + Carbamate <=> ADP + Carbamoyl phosphate (R01395, EC 6.3.5.5). Catalysed by carbamoyl-phosphate synthase large subunit: carB; carbamoyl-phosphate synthase small subunit: carA.
- D-Allose 6-phosphate <=> D-Allulose 6-phosphate (R09030, EC 5.3.1.6). Catalysed by ribose 5-phosphate isomerase B: rpiB.
- L-Selenocysteine <=> L-Alanine + Hydrogen selenide. L-Selenocysteine + Reduced acceptor <=> Hydrogen selenide + L-Alanine + Acceptor (R03599, EC 4.4.1.16). Catalysed by cysteine desulfurase / selenocysteine lyase: sufS (A254_00839).
- Phylloquinone <=> Phylloquinol. Phylloquinone + NADH + H+ <=> Phylloquinol + NAD+ (R03816, EC 1.6.5.2). Catalysed by NAD(P)H dehydrogenase (quinone): wrbA.
- Glutaminyl-tRNA <=> L-Glutamyl-tRNA(Gln). Glutaminyl-tRNA + L-Glutamate + Orthophosphate + ADP <=> L-Glutamyl-tRNA(Gln) + L-Glutamine + ATP + H2O (R03905, EC 6.3.5.7). Catalysed by aspartyl-tRNA(Asn)/glutamyl-tRNA(Gln) amidotransferase subunit A: gatA (A254_00515); aspartyl-tRNA(Asn)/glutamyl-tRNA(Gln) amidotransferase subunit B: gatB (A254_00516); aspartyl-tRNA(Asn)/glutamyl-tRNA(Gln) amidotransferase subunit C: gatC (A254_00514).
- 3'-CMP <=> Cytidine. 3'-CMP + H2O <=> Cytidine + Orthophosphate (R02370, EC 3.1.3.6). Catalysed by 5'/3'-nucleotidase: surE.
- 2-Methylbut-2-enoyl-CoA <=> (S)-2-Methylbutanoyl-CoA. (S)-2-Methylbutanoyl-CoA + Acceptor <=> 2-Methylbut-2-enoyl-CoA + Reduced acceptor (R03172, EC 1.3.8.7). Catalysed by acyl-CoA dehydrogenase: A254_00788.
- L-Selenocystathionine <=> Selenohomocysteine. L-Selenocystathionine + H2O <=> Selenohomocysteine + Ammonia + Pyruvate (R04941, EC 4.4.1.13). Catalysed by cysteine-S-conjugate beta-lyase: metC.
- Selenohomocysteine <=> L-Selenomethionine. Selenohomocysteine + 5-Methyltetrahydropteroyltri-L-glutamate <=> L-Selenomethionine + Tetrahydropteroyltri-L-glutamate (R09365, EC 2.1.1.13, 2.1.1.14). Catalysed by 5-methyltetrahydrofolate--homocysteine methyltransferase: A254_01420, metH; 5-methyltetrahydropteroyltriglutamate--homocysteine methyltransferase: metE.
- L-Selenomethionine <=> Selenomethionyl-tRNA(Met). ATP + L-Selenomethionine + tRNA(Met) <=> AMP + Diphosphate + Selenomethionyl-tRNA(Met) (R04773, EC 6.1.1.10). Catalysed by methionyl-tRNA synthetase: metG (A254_00234).
- Guanosine 3'-phosphate <=> Guanosine. Guanosine 3'-phosphate + H2O <=> Guanosine + Orthophosphate (R02148, EC 3.1.3.6). Catalysed by 5'/3'-nucleotidase: surE.
- trans-3-Chloroallyl aldehyde <=> trans-3-Chloro-2-propene-1-ol. trans-3-Chloro-2-propene-1-ol + NAD+ <=> trans-3-Chloroallyl aldehyde + NADH + H+ (R05233, EC 1.1.1.1). Catalysed by S-(hydroxymethyl)glutathione dehydrogenase / alcohol dehydrogenase: A254_01439; alcohol dehydrogenase, propanol-preferring: adhA; alcohol dehydrogenase: adhB.
- cis-3-Chloroallyl aldehyde <=> cis-3-Chloro-2-propene-1-ol. cis-3-Chloro-2-propene-1-ol + NAD+ <=> cis-3-Chloroallyl aldehyde + NADH + H+ (R05234, EC 1.1.1.1). Catalysed by S-(hydroxymethyl)glutathione dehydrogenase / alcohol dehydrogenase: A254_01439; alcohol dehydrogenase, propanol-preferring: adhA; alcohol dehydrogenase: adhB.
- cis-2-Chloro-4-carboxymethylenebut-2-en-1,4-olide <=> 2-Chloromaleylacetate. cis-2-Chloro-4-carboxymethylenebut-2-en-1,4-olide + H2O <=> 2-Chloromaleylacetate (R05511, EC 3.1.1.45). Catalysed by carboxymethylenebutenolidase: A254_00006, A254_01210.
- L-Allothreonine <=> Glycine. L-Allothreonine <=> Glycine + Acetaldehyde (R06171, EC 4.1.2.48). Catalysed by threonine aldolase: ltaE.
- 4-Fluoromuconolactone <=> 2-Maleylacetate. 4-Fluoromuconolactone + H2O <=> 2-Maleylacetate + Hydrofluoric acid (R08121, EC 3.1.1.45). Catalysed by carboxymethylenebutenolidase: A254_00006, A254_01210.
- 1D-chiro-Inositol <=> 1-Keto-D-chiro-inositol. 1D-chiro-Inositol + NAD+ <=> 1-Keto-D-chiro-inositol + NADH + H+ (R09951, EC 1.1.1.369). Catalysed by myo-inositol 2-dehydrogenase / D-chiro-inositol 1-dehydrogenase: iolG.
- (S)-2-Aminobutanoate <=> 2-Oxobutanoate. (S)-2-Aminobutanoate + 2-Oxoglutarate <=> 2-Oxobutanoate + L-Glutamate (R10991, EC 2.6.1.42). Catalysed by branched-chain amino acid aminotransferase: ilvE, pabC.
- (S)-2-Aminobutanoate <=> gamma-L-Glutamyl-L-2-aminobutyrate. ATP + L-Glutamate + (S)-2-Aminobutanoate <=> ADP + Orthophosphate + gamma-L-Glutamyl-L-2-aminobutyrate (R10993, EC 6.3.2.2). Catalysed by glutamate---cysteine ligase: gshA.
- gamma-L-Glutamyl-L-2-aminobutyrate <=> Ophthalmate. ATP + gamma-L-Glutamyl-L-2-aminobutyrate + Glycine <=> ADP + Orthophosphate + Ophthalmate (R10994, EC 6.3.2.3). Catalysed by glutathione synthase: gshB.
- Acyl-[acyl-carrier protein] <=> Acyl phosphate. Acyl-[acyl-carrier protein] + Orthophosphate <=> Acyl phosphate + Acyl-carrier protein (R12240, EC 2.3.1.274). Catalysed by phosphate acyltransferase: plsX (A254_01271).
- D-Cysteate <=> Pyruvate. D-Cysteate + H2O <=> Pyruvate + HSO3- + Ammonia (R13759). Catalysed by L-cysteate sulfo-lyase: dcyD.
- Acyl-[acyl-carrier protein] + Malonyl-[acyl-carrier protein] <=> 3-Oxoacyl-[acyl-carrier protein] + CO2 + Acyl-carrier protein (R02768, EC 2.3.1.179). Catalysed by 3-oxoacyl-[acyl-carrier-protein] synthase II: fabF.

Other genes on the map:
- petA (A254_00357): Ubiquinol-cytochrome c reductase iron-sulfur subunit [K00411; EC 7.1.1.8]
- petB (A254_00356): Cytochrome b [K00412]
- petC (A254_00355): Cytochrome c1 precursor [K00413]
- atpB (A254_00617): F-ATPase subunit 6 [K02108]
- atpF (A254_00614): F-type ATPase subunit b [K02109]
- A254_00615: F0F1 ATP synthase subunit B' [K02109]
- A254_00616: F0F1 ATP synthase subunit C [K02110]
- atpA (A254_01002): ATP synthase subunit alpha [K02111; EC 7.1.2.2, 7.2.2.1]
- atpD (A254_01000): ATP synthase subunit beta [K02112; EC 7.1.2.2, 7.2.2.1]
- atpH (A254_01003): F-type ATPase subunit delta [K02113]
- atpC (A254_00999): Na(+)-translocating ATPase subunit epsilon [K02114]
- atpG (A254_01001): F-ATPase gamma subunit [K02115]
- A254_00477: peptidoglycan synthase FtsI [K03587; EC 3.4.16.4]
- A254_00354: penicillin-binding protein 1C [K03814; EC 2.4.99.28]
- ndh (A254_00217): NADH dehydrogenase [K03885; EC 1.6.5.9]
- ponA (A254_00773): Penicillin-binding protein 1A/1B [K05366; EC 2.4.99.28, 3.4.16.4]
- A254_01039: penicillin-binding protein 1b [K05366; EC 2.4.99.28, 3.4.16.4]
- A254_00903: stage V sporulation protein D [K05515; EC 3.4.16.4]
- dacC (A254_00237): D-alanyl-D-alanine carboxypeptidase dacC precursor [K07258; EC 3.4.16.4]

Modules complete in this genome:
- Valine/isoleucine biosynthesis, pyruvate => valine / 2-oxobutanoate => isoleucine (M00019)
- Serine biosynthesis, glycerate-3P => serine (M00020)
- Cysteine biosynthesis, serine => cysteine (M00021)
- Shikimate pathway, phosphoenolpyruvate + erythrose-4P => chorismate (M00022)
- Tryptophan biosynthesis, chorismate => tryptophan (M00023)
- Phenylalanine biosynthesis, chorismate => phenylpyruvate => phenylalanine (M00024)
- Histidine biosynthesis, PRPP => histidine (M00026)
- Ornithine biosynthesis, glutamate => ornithine (M00028)
- De novo purine biosynthesis, PRPP + glutamine => IMP (M00048)
- Polyamine biosynthesis, arginine => ornithine => putrescine (M00134)
- Tyrosine biosynthesis, chorismate => arogenate => tyrosine (M00040)
- C1-unit interconversion, prokaryotes (M00140)
- Citrate cycle, first carbon oxidation, oxaloacetate => 2-oxoglutarate (M00010)
- Glycolysis, core module involving three-carbon compounds (M00002)
- PRPP biosynthesis, ribose-5P => PRPP (M00005)
- NAD biosynthesis, aspartate => quinolinate => NAD (M00115)
- Glutathione biosynthesis, glutamate => glutathione (M00118)
- Entner-Doudoroff pathway, glucose-6P => glyceraldehyde-3P + pyruvate (M00008)
- Proline biosynthesis, glutamate => proline (M00015)
- Lysine biosynthesis, succinyl-DAP pathway, aspartate => lysine (M00016)
- Threonine biosynthesis, aspartate => homoserine => threonine (M00018)
- Coenzyme A biosynthesis, pantothenate => CoA (M00120)
- Biotin biosynthesis, pimeloyl-ACP/CoA => biotin (M00123)
- Assimilatory sulfate reduction, sulfate => H2S (M00176)
- Cytochrome bc1 complex respiratory unit (M00151)
- Isoleucine biosynthesis, threonine => 2-oxobutanoate => isoleucine (M00570)
- Pimeloyl-ACP biosynthesis, BioC-BioH pathway, malonyl-ACP => pimeloyl-ACP (M00572)
- F-type ATPase, prokaryotes and chloroplasts (M00157)
- Leucine biosynthesis, 2-oxoisovalerate => 2-oxoisocaproate (M00432)
- Fatty acid biosynthesis, initiation (M00082)
- Fatty acid biosynthesis, elongation (M00083)
- Pyruvate oxidation, pyruvate => acetyl-CoA (M00307)
- Phosphatidylethanolamine (PE) biosynthesis, PA => PS => PE (M00093)
- Nitrogen fixation, nitrogen => ammonia (M00175)
- Arginine biosynthesis, ornithine => arginine (M00844)
- Lipoic acid biosynthesis, plants and bacteria, octanoyl-ACP => dihydrolipoyl-E2/H (M00881)
- UDP-GlcNAc biosynthesis, prokaryotes, Fru-6P => UDP-GlcNAc (M00909)
- UDP-MurNAc biosynthesis, Fru-6P => UDP-MurNAc (M00995)
- PreQ1 biosynthesis, GTP => 7-Aminomethyl-7-deazaguanine (M00988)
- UDP-GlcA/GalA biosynthesis, UDP-Glc => UDP-GlcA => UDP-GalA (M00999)
- GDP-D-Rha biosynthesis, GDP-Man => GDP-D-Rha (M01018)

Related pathways:
- Glycolysis / Gluconeogenesis; Citrate cycle (TCA cycle); Pentose phosphate pathway; Pentose and glucuronate interconversions; Fructose and mannose metabolism; Galactose metabolism; Ascorbate and aldarate metabolism; Fatty acid biosynthesis; Fatty acid degradation; Ubiquinone and other terpenoid-quinone biosynthesis; Oxidative phosphorylation; Arginine biosynthesis; Purine metabolism; Pyrimidine metabolism; Alanine, aspartate and glutamate metabolism; Glycine, serine and threonine metabolism; Monobactam biosynthesis; Cysteine and methionine metabolism; Valine, leucine and isoleucine degradation; Valine, leucine and isoleucine biosynthesis; Lysine biosynthesis; Lysine degradation; Arginine and proline metabolism; Carbapenem biosynthesis; Histidine metabolism; Tyrosine metabolism; Phenylalanine metabolism; Chlorocyclohexane and chlorobenzene degradation; Fluorobenzoate degradation; Tryptophan metabolism; Phenylalanine, tyrosine and tryptophan biosynthesis; Novobiocin biosynthesis; Selenocompound metabolism; Cyanoamino acid metabolism; D-Amino acid metabolism; Glutathione metabolism; Starch and sucrose metabolism; Amino sugar and nucleotide sugar metabolism; Streptomycin biosynthesis; Lipopolysaccharide biosynthesis; O-Antigen nucleotide sugar biosynthesis; Exopolysaccharide biosynthesis; Peptidoglycan biosynthesis; Teichoic acid biosynthesis; Glycerolipid metabolism; Inositol phosphate metabolism; Glycerophospholipid metabolism; Pyruvate metabolism; Toluene degradation; Chloroalkane and chloroalkene degradation; Naphthalene degradation; Glyoxylate and dicarboxylate metabolism; Nitrotoluene degradation; Propanoate metabolism; Butanoate metabolism; C5-Branched dibasic acid metabolism; One carbon pool by folate; Methane metabolism; Carbon fixation by Calvin cycle; Other carbon fixation pathways; Thiamine metabolism; Riboflavin metabolism; Vitamin B6 metabolism; Nicotinate and nicotinamide metabolism; Pantothenate and CoA biosynthesis; Biotin metabolism; Lipoic acid metabolism; Folate biosynthesis; Porphyrin metabolism; Terpenoid backbone biosynthesis; Sesquiterpenoid and triterpenoid biosynthesis; Nitrogen metabolism; Sulfur metabolism; Biosynthesis of various plant secondary metabolites
